# Cardiolipin Biosynthesis CL(i-14:0/18:2(9Z,11Z)/i-20:0/i-24:0) (SMP0702952)

Organism: Rattus norvegicus
Category: Metabolite Pathway / Metabolic
Propagated by homology from SMP0242338

## Description
Cardiolipin (CL) is an important component of the inner mitochondrial membrane where it constitutes about 20% of the total lipid composition. It is essential for the optimal function of numerous enzymes that are involved in mitochondrial energy metabolism (Wikipedia). Cardiolipin biosynthesis occurs mainly in the mitochondria, but there also exists an alternative synthesis route for CDP-diacylglycerol that takes place in the endoplasmic reticulum. This second route may supplement this pathway. All membrane-localized enzymes are coloured dark green in the image. First, dihydroxyacetone phosphate (or glycerone phosphate) from glycolysis is used by the cytosolic enzyme glycerol-3-phosphate dehydrogenase [NAD(+)] to synthesize sn-glycerol 3-phosphate. Second, the mitochondrial outer membrane enzyme glycerol-3-phosphate acyltransferase esterifies an acyl-group to the sn-1 position of sn-glycerol 3-phosphate to form 1-acyl-sn-glycerol 3-phosphate (lysophosphatidic acid or LPA). Third, the enzyme 1-acyl-sn-glycerol-3-phosphate acyltransferase converts LPA into phosphatidic acid (PA or 1,2-diacyl-sn-glycerol 3-phosphate) by esterifying an acyl-group to the sn-2 position of the glycerol backbone. PA is then transferred to the inner mitochondrial membrane to continue cardiolipin synthesis. Fourth, magnesium-dependent phosphatidate cytidylyltransferase catalyzes the conversion of PA into CDP-diacylglycerol. Fifth, CDP-diacylglycerol--glycerol-3-phosphate 3-phosphatidyltransferase synthesizes phosphatidylglycerophosphate (PGP). Sixth, phosphatidylglycerophosphatase and protein-tyrosine phosphatase dephosphorylates PGP to form phosphatidylglycerol (PG). Last, cardiolipin synthase catalyzes the synthesis of cardiolipin by transferring a phosphatidyl group from a second CDP-diacylglycerol to PG. It requires a divalent metal cation cofactor.

## References
PMID 15057822, PMID 22673903, PMID 15489334, PMID 15632090